Pentose phosphate pathway in Atopobium minutum 10063974
Subsystem of AGORA 1.03 Atopobium minutum 10063974, a genome-scale metabolic model of Atopobium minutum 10063974. It holds 13 reactions and 19 genes.

1. Sedoheptulose 1,7-bisphosphate D-glyceraldehyde-3-phosphate-lyase, EC 4.1.2, 4.1.2.13
   Sedoheptulose 1,7-bisphosphate ⇌ Dihydroxyacetone phosphate + D-Erythrose 4-phosphate  (cytosol)
   Genes: g.32451.CDS.1030 or g.32451.CDS.1219 or g.32451.CDS.613

2. Transaldolase, EC 2.2.1.2
   Glyceraldehyde 3-phosphate + Sedoheptulose 7-phosphate ⇌ D-Erythrose 4-phosphate + D-Fructose 6-phosphate  (cytosol)
   Genes: 997872.3.peg.1114 or 997872.3.peg.1450

3. Transketolase, EC 2.2.1.1
   D-Erythrose 4-phosphate + D-xylulose 5-phosphate(2-) ⇌ D-Fructose 6-phosphate + Glyceraldehyde 3-phosphate  (cytosol)
   Genes: 997872.3.peg.1448 or 997872.3.peg.1449 or 997872.3.peg.1476 or 997872.3.peg.1477 or 997872.3.peg.1486 or 997872.3.peg.1487

4. 2-Deoxy-D-ribose-5-phosphate acetaldehyde-lyase
   2-deoxy-D-ribose 5-phosphate(2-) ⇌ acetaldehyde + Glyceraldehyde 3-phosphate  (cytosol)
   Genes: g.32451.CDS.135

5. Transketolase, EC 2.2.1.1
   alpha-D-Ribose 5-phosphate + D-xylulose 5-phosphate(2-) ⇌ Glyceraldehyde 3-phosphate + Sedoheptulose 7-phosphate  (cytosol)
   Genes: 997872.3.peg.1448 or 997872.3.peg.1449 or 997872.3.peg.1476 or 997872.3.peg.1477 or 997872.3.peg.1486 or 997872.3.peg.1487

6. Phosphogluconate Dehydrogenase, EC 1.1.1.351, 1.1.1.44
   6-Phospho-D-gluconate + NADP+ → CO2 + NADPH + D-ribulose 5-phosphate(2-)  (cytosol)
   Genes: 997872.3.peg.1447

7. Ribulose 5-Phosphate 3-Epimerase, EC 5.1.3.1
   D-ribulose 5-phosphate(2-) ⇌ D-xylulose 5-phosphate(2-)  (cytosol)
   Genes: g.32451.CDS.661

8. D-Xylulose 5-phosphate D-glyceraldehyde-3-phosphate-lyase
   phosphate + D-xylulose 5-phosphate(2-) → Acetyl phosphate + Glyceraldehyde 3-phosphate + H2O  (cytosol)
   Genes: g.32451.CDS.1259

9. Ribose-5-Phosphate Isomerase, EC 5.3.1.6
   alpha-D-Ribose 5-phosphate ⇌ D-ribulose 5-phosphate(2-)  (cytosol)
   Genes: 997872.3.peg.34

10. phosphogluconate dehydrogenase, NAD-dependent
   6-Phospho-D-gluconate + NAD+ → CO2 + NADH + D-ribulose 5-phosphate(2-)  (cytosol)
   Genes: g.32451.CDS.1299

11. Phosphopentomutase, EC 5.4.2, 5.4.2.2, 5.4.2.7
   alpha-D-Ribose 1-phosphate ⇌ alpha-D-Ribose 5-phosphate  (cytosol)
   Genes: g.32451.CDS.110

12. Phosphoribosylpyrophosphate Synthetase, EC 2.7.6.1
   ATP + alpha-D-Ribose 5-phosphate ⇌ AMP + H+ + 5-Phospho-alpha-D-ribose 1-diphosphate  (cytosol)
   Genes: g.32451.CDS.196

13. 2-Deoxy-D-Ribose 1-Phosphate 1, 5-Phosphomutase Ec:5.4.2.7
   2-Deoxy-D-ribose 1-phosphate ⇌ 2-deoxy-D-ribose 5-phosphate(2-)  (cytosol)
   Genes: g.32451.CDS.110